Arginine and proline metabolism in an organism or community that the file does not name
Subsystem of AAA028A23 (celawson87/reverseEcology), a genome-scale metabolic model of an organism or community that the file does not name. It holds 12 reactions and 11 genes.
The model file names no subsystems; reactions are grouped by the subsystem or pathway that their identifiers have in BiGG, VMH, KEGG or MetaCyc, so a group may be only a fragment of its pathway.

- FAD + L-Proline <=> FADH2 + 1-Pyrroline-5-carboxylate in the cytosol. Proline dehydrogenase (EC 1.5.99.8), encoded by AAA028A23_CDS_296.
- O2 + D-Proline => H2O2 + 1-Pyrroline-2-carboxylate in the cytosol. D-Proline:oxygen oxidoreductase (deaminating) (EC 1.4.3.3), encoded by AAA028A23_CDS_383.
- NH3 + 2,5-Dioxopentanoate => H2O + H+ + 1-Pyrroline-4-hydroxy-2-carboxylate in the cytosol. 1-Pyrroline-4-hydroxy-2-carboxylate aminohydrolase (decyclizing) (EC 3.5.4.22), encoded by AAA028A23_CDS_380.
- H2O + NADP + 4-Aminobutanal => NADPH + 2 H+ + GABA in the cytosol. 4-Aminobutyraldehyde:NAD+ oxidoreductase (EC 1.2.1.3), encoded by AAA028A23_CDS_322 or AAA028A23_CDS_168 or AAA028A23_CDS_167.
- trans-4-Hydroxy-L-proline <=> cis-4-Hydroxy-D-proline in the cytosol. trans-4-Hydroxy-L-proline 2-epimerase (EC 5.1.1.8), encoded by AAA028A23_CDS_379.
- O2 + cis-4-Hydroxy-D-proline => H2O2 + 1-Pyrroline-4-hydroxy-2-carboxylate in the cytosol. cis-4-Hydroxy-D-proline:oxygen oxidoreductase (deaminating) (EC 1.4.3.3), encoded by AAA028A23_CDS_383.
- H2O + NAD + 4-Aminobutanal => NADH + 2 H+ + GABA in the cytosol. 4-aminobutanal:NAD+ 1-oxidoreductase (EC 1.2.1.-, 1.2.1.19, 1.2.1.3), encoded by AAA028A23_CDS_827 or (AAA028A23_CDS_322 or AAA028A23_CDS_168 or AAA028A23_CDS_167).
- FAD + trans-4-Hydroxy-L-proline <=> FADH2 + 3-Hydroxy-L-1-pyrroline-5-carboxylate in the cytosol. trans-4-Hydroxy-L-proline:NAD+ oxidoreductase (EC 1.5.-.-), encoded by AAA028A23_CDS_296.
- H2O + NAD + L-Glutamate5-semialdehyde => NADH + L-Glutamate + 2 H+ in the cytosol. L-Glutamate 5-semialdehyde:NAD+ oxidoreductase (EC 1.2.1.88, 1.5.1.12), encoded by AAA028A23_CDS_296.
- ATP + L-Glutamate + H+ <=> ADP + L-Glutamyl 5-phosphate in the cytosol. ATP:L-glutamate 5-phosphotransferase (EC 2.7.2.11), encoded by AAA028A23_CDS_783.
- NADPH + L-Glutamyl 5-phosphate => NADP + Phosphate + L-Glutamate5-semialdehyde in the cytosol. L-Glutamate-5-semialdehyde:NADP+ 5-oxidoreductase (phosphorylationg) (EC 1.2.1.41), encoded by AAA028A23_CDS_719.
- Acetyl-CoA + L-Glutamate => CoA + H+ + N-Acetyl-L-glutamate in the cytosol. Acetyl-CoA:L-glutamate N-acetyltransferase (EC 2.3.1.1), encoded by AAA028A23_CDS_763.